# Peptidoglycan biosynthesis - Synechococcus sp. CC9311
KEGG pathway syg00550
Organism: Synechococcus sp. CC9311 (Prokaryotes > Bacteria > Cyanobacteriota > Synechococcus)
Genes are placed on KEGG's reference pathway by orthology. The organism may not use every step.
Class: Metabolism > Glycan biosynthesis and metabolism

## Reactions
UDP-N-acetyl-alpha-D-glucosamine => UDP-N-acetyl-3-(1-carboxyvinyl)-D-glucosamine. Phosphoenolpyruvate + UDP-N-acetyl-alpha-D-glucosamine <=> UDP-N-acetyl-3-(1-carboxyvinyl)-D-glucosamine + Orthophosphate (R00660, EC 2.5.1.7). Catalysed by UDP-N-acetylglucosamine 1-carboxyvinyltransferase: murA (sync_0746).
UDP-N-acetyl-3-(1-carboxyvinyl)-D-glucosamine => UDP-N-acetylmuramate. UDP-N-acetylmuramate + NAD+ <=> UDP-N-acetyl-3-(1-carboxyvinyl)-D-glucosamine + NADH + H+ (R03191, EC 1.3.1.98). Catalysed by UDP-N-acetylmuramate dehydrogenase: murB (sync_0027).
UDP-N-acetylmuramate => UDP-N-acetylmuramoyl-L-alanine. ATP + UDP-N-acetylmuramate + L-Alanine <=> ADP + Orthophosphate + UDP-N-acetylmuramoyl-L-alanine (R03193, EC 6.3.2.8). Catalysed by UDP-N-acetylmuramate--alanine ligase: murC (sync_0028).
UDP-N-acetylmuramoyl-L-alanine => UDP-N-acetylmuramoyl-L-alanyl-D-glutamate. ATP + UDP-N-acetylmuramoyl-L-alanine + D-Glutamate <=> ADP + Orthophosphate + UDP-N-acetylmuramoyl-L-alanyl-D-glutamate (R02783, EC 6.3.2.9). Catalysed by UDP-N-acetylmuramoylalanine--D-glutamate ligase: murD (sync_2260).
UDP-N-acetylmuramoyl-L-alanyl-gamma-D-glutamyl-L-lysine + D-Alanyl-D-alanine => UDPMurNAc(oyl-L-Ala-D-gamma-Glu-L-Lys-D-Ala-D-Ala). ATP + UDP-N-acetylmuramoyl-L-alanyl-gamma-D-glutamyl-L-lysine + D-Alanyl-D-alanine <=> ADP + Orthophosphate + UDPMurNAc(oyl-L-Ala-D-gamma-Glu-L-Lys-D-Ala-D-Ala) (R04573, EC 6.3.2.10). Catalysed by UDP-N-acetylmuramoyl-tripeptide--D-alanyl-D-alanine ligase: sync_1531.
UDPMurNAc(oyl-L-Ala-D-gamma-Glu-L-Lys-D-Ala-D-Ala) + di-trans,poly-cis-Undecaprenyl phosphate => MurAc(oyl-L-Ala-D-gamma-Glu-L-Lys-D-Ala-D-Ala)-diphospho-undecaprenol. UDPMurNAc(oyl-L-Ala-D-gamma-Glu-L-Lys-D-Ala-D-Ala) + di-trans,poly-cis-Undecaprenyl phosphate <=> UMP + MurAc(oyl-L-Ala-D-gamma-Glu-L-Lys-D-Ala-D-Ala)-diphospho-undecaprenol (R05629, EC 2.7.8.13). Catalysed by phospho-N-acetylmuramoyl-pentapeptide-transferase: mraY (sync_2931).
MurAc(oyl-L-Ala-D-gamma-Glu-L-Lys-D-Ala-D-Ala)-diphospho-undecaprenol => Undecaprenyl-diphospho-N-acetylmuramoyl-(N-acetylglucosamine)-L-alanyl-gamma-D-glutamyl-L-lysyl-D-alanyl-D-alanine. MurAc(oyl-L-Ala-D-gamma-Glu-L-Lys-D-Ala-D-Ala)-diphospho-undecaprenol + UDP-N-acetyl-alpha-D-glucosamine <=> Undecaprenyl-diphospho-N-acetylmuramoyl-(N-acetylglucosamine)-L-alanyl-gamma-D-glutamyl-L-lysyl-D-alanyl-D-alanine + UDP (R05662, EC 2.4.1.227). Catalysed by UDP-N-acetylglucosamine--N-acetylmuramyl-(pentapeptide) pyrophosphoryl-undecaprenol N-acetylglucosamine transferase: murG (sync_2714).
UDP-N-acetylmuramoyl-L-alanyl-D-glutamate => UDP-N-acetylmuramoyl-L-alanyl-gamma-D-glutamyl-meso-2,6-diaminopimelate. ATP + UDP-N-acetylmuramoyl-L-alanyl-D-glutamate + meso-2,6-Diaminoheptanedioate <=> ADP + Orthophosphate + UDP-N-acetylmuramoyl-L-alanyl-gamma-D-glutamyl-meso-2,6-diaminopimelate (R02788, EC 6.3.2.13). Catalysed by UDP-N-acetylmuramoyl-L-alanyl-D-glutamate--2,6-diaminopimelate ligase: sync_0632.
UDP-N-acetylmuramoyl-L-alanyl-gamma-D-glutamyl-meso-2,6-diaminopimelate + D-Alanyl-D-alanine => UDP-N-acetylmuramoyl-L-alanyl-D-glutamyl-6-carboxy-L-lysyl-D-alanyl-D-alanine. ATP + UDP-N-acetylmuramoyl-L-alanyl-gamma-D-glutamyl-meso-2,6-diaminopimelate + D-Alanyl-D-alanine <=> ADP + Orthophosphate + UDP-N-acetylmuramoyl-L-alanyl-D-glutamyl-6-carboxy-L-lysyl-D-alanyl-D-alanine (R04617, EC 6.3.2.10). Catalysed by UDP-N-acetylmuramoyl-tripeptide--D-alanyl-D-alanine ligase: sync_1531.
UDP-N-acetylmuramoyl-L-alanyl-D-glutamyl-6-carboxy-L-lysyl-D-alanyl-D-alanine + di-trans,poly-cis-Undecaprenyl phosphate => Undecaprenyl-diphospho-N-acetylmuramoyl-L-alanyl-D-glutamyl-meso-2,6-diaminopimeloyl-D-alanyl-D-alanine. UDP-N-acetylmuramoyl-L-alanyl-D-glutamyl-6-carboxy-L-lysyl-D-alanyl-D-alanine + di-trans,poly-cis-Undecaprenyl phosphate <=> UMP + Undecaprenyl-diphospho-N-acetylmuramoyl-L-alanyl-D-glutamyl-meso-2,6-diaminopimeloyl-D-alanyl-D-alanine (R05630, EC 2.7.8.13). Catalysed by phospho-N-acetylmuramoyl-pentapeptide-transferase: mraY.
Undecaprenyl-diphospho-N-acetylmuramoyl-L-alanyl-D-glutamyl-meso-2,6-diaminopimeloyl-D-alanyl-D-alanine => Undecaprenyl-diphospho-N-acetylmuramoyl-(N-acetylglucosamine)-L-alanyl-D-glutamyl-meso-2,6-diaminopimeloyl-D-alanyl-D-alanine. Undecaprenyl-diphospho-N-acetylmuramoyl-L-alanyl-D-glutamyl-meso-2,6-diaminopimeloyl-D-alanyl-D-alanine + UDP-N-acetyl-alpha-D-glucosamine <=> Undecaprenyl-diphospho-N-acetylmuramoyl-(N-acetylglucosamine)-L-alanyl-D-glutamyl-meso-2,6-diaminopimeloyl-D-alanyl-D-alanine + UDP (R05032, EC 2.4.1.227). Catalysed by UDP-N-acetylglucosamine--N-acetylmuramyl-(pentapeptide) pyrophosphoryl-undecaprenol N-acetylglucosamine transferase: murG.
UDP-N-acetyl-3-(1-carboxyvinyl)-D-glucosamine => UDP-N-acetylmuramate. UDP-N-acetylmuramate + NADP+ <=> UDP-N-acetyl-3-(1-carboxyvinyl)-D-glucosamine + NADPH + H+ (R03192, EC 1.3.1.98). Catalysed by UDP-N-acetylmuramate dehydrogenase: murB.
D-Alanine <=> D-Alanyl-D-alanine. ATP + 2 D-Alanine <=> ADP + Orthophosphate + D-Alanyl-D-alanine (R01150, EC 6.3.2.4). Catalysed by D-alanine-D-alanine ligase: sync_0734.
trans,trans-Farnesyl diphosphate => di-trans,poly-cis-Undecaprenyl diphosphate. trans,trans-Farnesyl diphosphate + 8 Isopentenyl diphosphate <=> di-trans,poly-cis-Undecaprenyl diphosphate + 8 Diphosphate (R06447, EC 2.5.1.31). Catalysed by undecaprenyl diphosphate synthase: uppS (sync_1031).
di-trans,poly-cis-Undecaprenyl diphosphate => di-trans,poly-cis-Undecaprenyl phosphate. di-trans,poly-cis-Undecaprenyl diphosphate + H2O <=> di-trans,poly-cis-Undecaprenyl phosphate + Orthophosphate (R05627, EC 3.6.1.27). Catalysed by undecaprenyl-diphosphatase: sync_2543.

## Other genes on the map
mrcB (sync_0695): Membrane carboxypeptidase (penicillin-binding protein) [K05366; EC 2.4.99.28, 3.4.16.4]
sync_0051: Putative penicillin-binding protein [K05515; EC 3.4.16.4]
ftsI (sync_2009): Cell division protein FtsI/penicillin-binding protein 2 [K03587; EC 3.4.16.4]
sync_1364: D-alanyl-D-alanine carboxypeptidase [K07259; EC 3.4.16.4, 3.4.21.-]
sync_1283: D-alanyl-D-alanine carboxypeptidase [K07260; EC 3.4.17.14]
